One subsystem of Cylindrospermopsis_raciborskii_CS-505_net_KBase_model (jackmeersman/ComputationalBiologyResearch), a genome-scale metabolic model of Cylindrospermopsis raciborskii: 3 reactions and 3 genes.
The model file names no subsystems; reactions are grouped by the subsystem or pathway that their identifiers have in BiGG, VMH, KEGG or MetaCyc, so a group may be only a fragment of its pathway.

1. rxn03921, EC 1.2.1.-
   H2O + NAD + 1-Hydroxy-2-naphthaldehyde ⇌ NADH + 2 H+ + 1-Hydroxy-2-naphthoate  (cytosol_0)
   Genes: kb|g.2127.peg.1521

2. rxn07609, EC 3.7.1.-
   H2O + 2-Hydroxy-6-oxo-6-(2-carboxyphenyl)-hexa-2,4-dienoate ⇌ H+ + Oxopent-4-enoate + Phthalate  (cytosol_0)
   Genes: kb|g.2127.peg.2730 or kb|g.2127.peg.1591

3. 2 formylbenzoate NAD oxidoreductase, EC 1.2.1.78
   H2O + NAD + o-Formylbenzoic acid ⇌ NADH + 2 H+ + Phthalate  (cytosol_0)
   Genes: kb|g.2127.peg.1521

Genes: kb|g.2127.peg.1521, kb|g.2127.peg.2730, kb|g.2127.peg.1591

Subsystem: Polycyclic aromatic hydrocarbon degradation